P2_F2 (Mvgnu/glyclact): Transport, Inner Membrane (part 1 of 3)
Organism: an organism or community that the file does not name
368 reactions and 273 genes.
The model file names no subsystems; reactions are grouped by the subsystem or pathway that their identifiers have in BiGG, VMH, KEGG or MetaCyc, so a group may be only a fragment of its pathway.

reaction | equation | compartment | EC | gene rule | PMID
12DGR140tipp: 1,2 diacylglycerol transport via flipping (periplasm to cytoplasm, n-C14:0) | 1,2-Diacyl-sn-glycerol (ditetradecanoyl, n-C14:0) [periplasm] => 1,2-Diacyl-sn-glycerol (ditetradecanoyl, n-C14:0) [cytosol] | several | - | - | -
12DGR160tipp: 1,2 diacylglycerol transport via flipping (periplasm to cytoplasm, n-C16:0) | 1,2-Diacyl-sn-glycerol (dihexadecanoyl, n-C16:0) [periplasm] => 1,2-Diacyl-sn-glycerol (dihexadecanoyl, n-C16:0) [cytosol] | several | - | - | -
12DGR180tipp: 1,2 diacylglycerol transport via flipping (periplasm to cytoplasm, n-C18:0) | 1,2-Diacyl-sn-glycerol (dioctadecanoyl, n-C18:0) [periplasm] => 1,2-Diacyl-sn-glycerol (dioctadecanoyl, n-C18:0) [cytosol] | several | - | - | -
12DGR181tipp: 1,2 diacylglycerol transport via flipping (periplasm to cytoplasm, n-C18:1) | 1,2-Diacyl-sn-glycerol (dioctadec-11-enoyl, n-C18:1) [periplasm] => 1,2-Diacyl-sn-glycerol (dioctadec-11-enoyl, n-C18:1) [cytosol] | several | - | - | -
12PPDRtpp: (R)-Propane-1,2-diol facilitated transport (periplasm) | (R)-Propane-1,2-diol [periplasm] <=> (R)-Propane-1,2-diol [cytosol] | several | - | - | -
12PPDStpp: (S)-Propane-1,2-diol facilitated transport (periplasm) | (S)-Propane-1,2-diol [periplasm] <=> (S)-Propane-1,2-diol [cytosol] | several | - | - | -
13PPDtpp: 1,3-propanediol transporter (facilitated diffusion, periplasm) | 1,3-Propanediol [periplasm] <=> 1,3-Propanediol [cytosol] | several | - | - | -
14GLUCANabcpp: 1,4-alpha-D-glucan transport via ABC system (periplasm) | 1,4-alpha-D-glucan [periplasm] + ATP [cytosol] + H2O [cytosol] => 1,4-alpha-D-glucan [cytosol] + ADP [cytosol] + H+ [cytosol] + Phosphate [cytosol] | several | - | GBIGEBHN_01339 or GBIGEBHN_01512 | -
23DAPPAt2pp: 2,3-diaminopropionate transport in via proton symport | 2,3-diaminopropionate [periplasm] + H+ [periplasm] => 2,3-diaminopropionate [cytosol] + H+ [cytosol] | several | - | - | -
25DKGLCNt2rpp: 2 5 diketo D gluconate transport via proton symport  reversible  periplasm | 2,5-diketo-D-gluconate [periplasm] + H+ [periplasm] => 2,5-diketo-D-gluconate [cytosol] + H+ [cytosol] | several | - | - | -
2AGPA120tipp: 2-Acyl-sn-glycero-3-phosphatidate (n-C12:0) transporter via facilitated diffusion (periplasm) | 2-dodecanoyl-sn-glycerol 3-phosphate [periplasm] => 2-dodecanoyl-sn-glycerol 3-phosphate [cytosol] | several | - | GBIGEBHN_00128 | -
2AGPA141tipp: 2-Acyl-sn-glycero-3-phosphatidate (n-C14:1) transporter via facilitated diffusion (periplasm) | 2-tetradec-7-enoyl-sn-glycerol 3-phosphate [periplasm] => 2-tetradec-7-enoyl-sn-glycerol 3-phosphate [cytosol] | several | - | GBIGEBHN_00128 | -
2AGPA161tipp: 2-Acyl-sn-glycero-3-phosphatidate (n-C16:1) transporter via facilitated diffusion (periplasm) | 2-hexadec-9-enoyl-sn-glycerol 3-phosphate [periplasm] => 2-hexadec-9-enoyl-sn-glycerol 3-phosphate [cytosol] | several | - | GBIGEBHN_00128 | -
2AGPE120tipp: 2-Acyl-sn-glycero-3-phosphoethanolamine (n-C12:0) transporter via facilitated diffusion (periplasm) | 2-Acyl-sn-glycero-3-phosphoethanolamine (n-C12:0) [periplasm] => 2-Acyl-sn-glycero-3-phosphoethanolamine (n-C12:0) [cytosol] | several | - | GBIGEBHN_00128 | -
2AGPE140tipp: 2-Acyl-sn-glycero-3-phosphoethanolamine (n-C14:0) transporter via facilitated diffusion (periplasm) | 2-Acyl-sn-glycero-3-phosphoethanolamine (n-C14:0) [periplasm] => 2-Acyl-sn-glycero-3-phosphoethanolamine (n-C14:0) [cytosol] | several | - | GBIGEBHN_00128 | -
2AGPE141tipp: 2-Acyl-sn-glycero-3-phosphoethanolamine (n-C14:1) transporter via facilitated diffusion (periplasm) | 2-Acyl-sn-glycero-3-phosphoethanolamine (n-C14:1) [periplasm] => 2-Acyl-sn-glycero-3-phosphoethanolamine (n-C14:1) [cytosol] | several | - | GBIGEBHN_00128 | -
2AGPE160tipp: 2-Acyl-sn-glycero-3-phosphoethanolamine (n-C16:0) transporter via facilitated diffusion (periplasm) | 2-Acyl-sn-glycero-3-phosphoethanolamine (n-C16:0) [periplasm] => 2-Acyl-sn-glycero-3-phosphoethanolamine (n-C16:0) [cytosol] | several | - | GBIGEBHN_00128 | -
2AGPE161tipp: 2-Acyl-sn-glycero-3-phosphoethanolamine (n-C16:1) transporter via facilitated diffusion (periplasm) | 2-Acyl-sn-glycero-3-phosphoethanolamine (n-C16:1) [periplasm] => 2-Acyl-sn-glycero-3-phosphoethanolamine (n-C16:1) [cytosol] | several | - | GBIGEBHN_00128 | -
2AGPE180tipp: 2-Acyl-sn-glycero-3-phosphoethanolamine (n-C18:0) transporter via facilitated diffusion (periplasm) | 2-Acyl-sn-glycero-3-phosphoethanolamine (n-C18:0) [periplasm] => 2-Acyl-sn-glycero-3-phosphoethanolamine (n-C18:0) [cytosol] | several | - | GBIGEBHN_00128 | -
2AGPE181tipp: 2-Acyl-sn-glycero-3-phosphoethanolamine (n-C18:1) transporter via facilitated diffusion (periplasm) | 2-Acyl-sn-glycero-3-phosphoethanolamine (n-C18:1) [periplasm] => 2-Acyl-sn-glycero-3-phosphoethanolamine (n-C18:1) [cytosol] | several | - | GBIGEBHN_00128 | -
2AGPG120tipp: 2-Acyl-sn-glycero-3-phosphoglycerol (n-C12:0) transporter via facilitated diffusion (periplasm) | 2-Acyl-sn-glycero-3-phosphoglycerol (n-C12:0) [periplasm] => 2-Acyl-sn-glycero-3-phosphoglycerol (n-C12:0) [cytosol] | several | - | GBIGEBHN_00128 | -
2AGPG140tipp: 2-Acyl-sn-glycero-3-phosphoglycerol (n-C14:0) transporter via facilitated diffusion (periplasm) | 2-Acyl-sn-glycero-3-phosphoglycerol (n-C14:0) [periplasm] => 2-Acyl-sn-glycero-3-phosphoglycerol (n-C14:0) [cytosol] | several | - | GBIGEBHN_00128 | -
2AGPG141tipp: 2-Acyl-sn-glycero-3-phosphoglycerol (n-C14:1) transporter via facilitated diffusion (periplasm) | 2-Acyl-sn-glycero-3-phosphoglycerol (n-C14:1) [periplasm] => 2-Acyl-sn-glycero-3-phosphoglycerol (n-C14:1) [cytosol] | several | - | GBIGEBHN_00128 | -
2AGPG160tipp: 2-Acyl-sn-glycero-3-phosphoglycerol (n-C16:0) transporter via facilitated diffusion (periplasm) | 2-Acyl-sn-glycero-3-phosphoglycerol (n-C16:0) [periplasm] => 2-Acyl-sn-glycero-3-phosphoglycerol (n-C16:0) [cytosol] | several | - | GBIGEBHN_00128 | -
2AGPG161tipp: 2-Acyl-sn-glycero-3-phosphoglycerol (n-C16:1) transporter via facilitated diffusion (periplasm) | 2-Acyl-sn-glycero-3-phosphoglycerol (n-C16:1) [periplasm] => 2-Acyl-sn-glycero-3-phosphoglycerol (n-C16:1) [cytosol] | several | - | GBIGEBHN_00128 | -
2AGPG180tipp: 2-Acyl-sn-glycero-3-phosphoglycerol (n-C18:0) transporter via facilitated diffusion (periplasm) | 2-Acyl-sn-glycero-3-phosphoglycerol (n-C18:0) [periplasm] => 2-Acyl-sn-glycero-3-phosphoglycerol (n-C18:0) [cytosol] | several | - | GBIGEBHN_00128 | -
2AGPG181tipp: 2-Acyl-sn-glycero-3-phosphoglycerol (n-C18:1) transporter via facilitated diffusion (periplasm) | 2-Acyl-sn-glycero-3-phosphoglycerol (n-C18:1) [periplasm] => 2-Acyl-sn-glycero-3-phosphoglycerol (n-C18:1) [cytosol] | several | - | GBIGEBHN_00128 | -
2DHGLCNkt_tpp: 2 ketogluconate transporter | 2-Dehydro-D-gluconate [periplasm] + H+ [periplasm] => 2-Dehydro-D-gluconate [cytosol] + H+ [cytosol] | several | - | GBIGEBHN_04107 | -
2OBUTt2ipp: 2-oxobutanoate transport out via proton symport (periplasm) | 2-Oxobutanoate [periplasm] + H+ [periplasm] => 2-Oxobutanoate [cytosol] + H+ [cytosol] | several | - | - | -
2PGt6pp: D Glycerate 2 phosphate phosphate antiporter periplasm | D-Glycerate 2-phosphate [periplasm] + Phosphate [cytosol] => D-Glycerate 2-phosphate [cytosol] + Phosphate [periplasm] | several | - | - | -
3OXOADPt_pp: 3OXOADPt LPAREN pp RPAREN | 3-Oxoadipate [periplasm] + H+ [periplasm] => 3-Oxoadipate [cytosol] + H+ [cytosol] | several | - | GBIGEBHN_04129 | -
3PGt6pp: 3 Phospho D glycerate phosphate antiporter periplasm | 3-Phospho-D-glycerate [periplasm] + Phosphate [cytosol] => 3-Phospho-D-glycerate [cytosol] + Phosphate [periplasm] | several | - | - | -
3_4DHBZ1t_pp: 3,4DHBZ1t LPAREN pp RPAREN | 3,4-Dihydroxybenzoate [periplasm] + H+ [periplasm] => 3,4-Dihydroxybenzoate [cytosol] + H+ [cytosol] | several | - | GBIGEBHN_02387 | -
4ABZGLUtr: P-aminobenzoyl glutamate:H+ symporter | 4-aminobenzoyl-glutamate [periplasm] + H+ [periplasm] => 4-aminobenzoyl-glutamate [cytosol] + H+ [cytosol] | several | - | GBIGEBHN_00970 | -
4HOXPACt2pp: 4 hydroxyphenylacetate transport in via proton symport periplasm | 4-Hydroxyphenylacetate [periplasm] + H+ [periplasm] => 4-Hydroxyphenylacetate [cytosol] + H+ [cytosol] | several | - | GBIGEBHN_00264 | -
4HOXPACt2pp_1: 4 hydroxyphenylacetate transport in via proton symport periplasm | 4 Hydroxyphenylacetic acid C8H8O3 [periplasm] + H+ [periplasm] => 4 Hydroxyphenylacetic acid C8H8O3 [cytosol] + H+ [cytosol] | several | - | GBIGEBHN_00264 | -
4HTHRtrpp: 4-hydroxy-L-threonine transport | 4-Hydroxy-L-threonine [periplasm] + H+ [periplasm] => 4-Hydroxy-L-threonine [cytosol] + H+ [cytosol] | several | - | - | -
5DGLCNt2rpp: 5-Dehydro-D-gluconate transport via proton symport, reversible (periplasm) | 5-Dehydro-D-gluconate [periplasm] + H+ [periplasm] => 5-Dehydro-D-gluconate [cytosol] + H+ [cytosol] | several | - | - | -
5MTRtpp: 5-Methylthio-D-ribose transport via proton symport (periplasm) | 5-Methylthio-D-ribose [periplasm] + H+ [periplasm] => 5-Methylthio-D-ribose [cytosol] + H+ [cytosol] | several | - | - | -
6HNACt1pp: 6 Hydroxy Nicotinic acid transport via proton symport  periplasm | 6-Hydroxynicotinate [periplasm] + H+ [periplasm] => 6-Hydroxynicotinate [cytosol] + H+ [cytosol] | several | - | GBIGEBHN_04450 | -
ACACt2pp: Acetoacetate transport via proton symport  (periplasm) | Acetoacetate [periplasm] + H+ [periplasm] => Acetoacetate [cytosol] + H+ [cytosol] | several | - | - | -
ACNAMt2pp: N-acetylneuraminate proton symport (periplasm) | N-Acetylneuraminate [periplasm] + H+ [periplasm] => N-Acetylneuraminate [cytosol] + H+ [cytosol] | several | - | GBIGEBHN_03801 | -
ACONCtupp: Cisaconitate transport periplasm | Cis-Aconitate [periplasm] => Cis-Aconitate [cytosol] | several | - | - | -
ACSERtpp: O-Acetyl-L-serine export via facilitated transport | O-Acetyl-L-serine [cytosol] => O-Acetyl-L-serine [periplasm] | several | - | GBIGEBHN_00838 or GBIGEBHN_02897 or GBIGEBHN_04197 | -
ACt4pp: Na+/Acetate symport (periplasm) | Acetate [periplasm] + Sodium [periplasm] => Acetate [cytosol] + Sodium [cytosol] | several | - | GBIGEBHN_01705 | -
ACt5pp: Acetate transport in via proton symport | Acetate [periplasm] + 2 H+ [periplasm] => Acetate [cytosol] + 2 H+ [cytosol] | several | - | GBIGEBHN_01011 | -
ADEt2rpp: Adenine transport via proton symport (reversible) (periplasm) | Adenine [periplasm] + H+ [periplasm] => Adenine [cytosol] + H+ [cytosol] | several | - | GBIGEBHN_01690 or GBIGEBHN_02761 or GBIGEBHN_03540 | -
ADNt2pp: Adenosine transport in via proton symport (periplasm) | Adenosine [periplasm] + H+ [periplasm] => Adenosine [cytosol] + H+ [cytosol] | several | - | GBIGEBHN_03164 | -
AEPabcpp: AEP transport via ABC system periplasm | 2-Aminoethylphosphonate [periplasm] + ATP [cytosol] + H2O [cytosol] => 2-Aminoethylphosphonate [cytosol] + ADP [cytosol] + H+ [cytosol] + Phosphate [cytosol] | several | - | GBIGEBHN_00983 or GBIGEBHN_01459 or (GBIGEBHN_01511 and GBIGEBHN_01512) | -
AIRStpp: Aminoimidazole riboside facilitated transport periplasm | Aminoimidazole-riboside [periplasm] <=> Aminoimidazole-riboside [cytosol] | several | - | - | -
AKGt2rpp: 2-oxoglutarate reversible transport via symport (periplasm) | 2-Oxoglutarate [periplasm] + H+ [periplasm] => 2-Oxoglutarate [cytosol] + H+ [cytosol] | several | - | GBIGEBHN_04129 or GBIGEBHN_04290 | -
ALAALAabcpp: D-alanyl-D-alanine (DalaDala) transport via ABC system (periplasm) | D-Alanyl-D-alanine [periplasm] + ATP [cytosol] + H2O [cytosol] => ADP [cytosol] + D-Alanyl-D-alanine [cytosol] + H+ [cytosol] + Phosphate [cytosol] | several | - | (GBIGEBHN_00016 and GBIGEBHN_00017 and GBIGEBHN_00019 and GBIGEBHN_04165) or (GBIGEBHN_00091 and GBIGEBHN_00093 and GBIGEBHN_00094 and GBIGEBHN_00095) or (GBIGEBHN_00016 and GBIGEBHN_00017 and GBIGEBHN_00019 and GBIGEBHN_03119 and GBIGEBHN_04165) or (GBIGEBHN_00091 and GBIGEBHN_00092 and GBIGEBHN_00093 and GBIGEBHN_00094 and GBIGEBHN_00095) or (GBIGEBHN_00091 and GBIGEBHN_00092 and GBIGEBHN_00093 and GBIGEBHN_00094 and GBIGEBHN_04090) or (GBIGEBHN_02983 and GBIGEBHN_02984 and GBIGEBHN_02985 and GBIGEBHN_02986 and GBIGEBHN_02987) | -
ALLTNt2rpp: Allantoin transport in via proton symport (periplasm) | Allantoin [periplasm] + H+ [periplasm] => Allantoin [cytosol] + H+ [cytosol] | several | - | GBIGEBHN_02957 | -
ALLabcpp: D-allose transport via ABC system (periplasm) | D-Allose [periplasm] + ATP [cytosol] + H2O [cytosol] => ADP [cytosol] + D-Allose [cytosol] + H+ [cytosol] + Phosphate [cytosol] | several | - | GBIGEBHN_00797 and GBIGEBHN_04196 | -
APCtpp: Ampicilin transport  periplasm | Ampicillin [periplasm] => Ampicillin [cytosol] | several | - | - | -
ASNt2rpp: L-asparagine reversible transport via proton symport (periplasm) | L-Asparagine [periplasm] + H+ [periplasm] => L-Asparagine [cytosol] + H+ [cytosol] | several | - | GBIGEBHN_03086 | -
ASO3t4pp: Arsenite transporter via sodium antiport (periplasm) | Arsenite [cytosol] + Sodium [periplasm] => Arsenite [periplasm] + Sodium [cytosol] | several | - | - | -
ASO4rt2rpp: Arsenate reversible transport via symport (periplasm) | Arsenate [periplasm] + H+ [periplasm] => Arsenate [cytosol] + H+ [cytosol] | several | - | - | -
ASPabcpp: L-aspartate transport via ABC system (periplasm) | L-Aspartate [periplasm] + ATP [cytosol] + H2O [cytosol] => ADP [cytosol] + L-Aspartate [cytosol] + H+ [cytosol] + Phosphate [cytosol] | several | 3.6.3.21 | (GBIGEBHN_00312 and GBIGEBHN_00313 and GBIGEBHN_00315) or (GBIGEBHN_03861 and GBIGEBHN_03862 and GBIGEBHN_03863) or (GBIGEBHN_00311 and GBIGEBHN_00312 and GBIGEBHN_00313 and GBIGEBHN_00315) or (GBIGEBHN_02994 and GBIGEBHN_02995 and GBIGEBHN_02996 and GBIGEBHN_02997) | -
SUCASPtpp: Succinate:aspartate antiporter (periplasm) | L-Aspartate [periplasm] + Succinate [cytosol] <=> L-Aspartate [cytosol] + Succinate [periplasm] | several | - | GBIGEBHN_01531 | -
SUCCt2_2pp: Succinate transport via proton symport (2 H) (periplasm) | 2 H+ [periplasm] + Succinate [periplasm] => 2 H+ [cytosol] + Succinate [cytosol] | several | - | GBIGEBHN_01011 | -
SUCFUMtpp: Succinate:fumarate antiporter (periplasm) | Fumarate [periplasm] + Succinate [cytosol] <=> Fumarate [cytosol] + Succinate [periplasm] | several | - | GBIGEBHN_01531 | -
SUCCt2_3pp: Succintate transport via proton symport (3 H) (periplasm) | 3 H+ [periplasm] + Succinate [periplasm] => 3 H+ [cytosol] + Succinate [cytosol] | several | - | GBIGEBHN_01531 | -
SUCMALtpp: Succinate:malate antiporter (periplasm) | L-Malate [periplasm] + Succinate [cytosol] <=> L-Malate [cytosol] + Succinate [periplasm] | several | - | GBIGEBHN_01531 | -
ASPt2_2pp: Aspartate transport via proton symport (2 H) (periplasm) | L-Aspartate [periplasm] + 2 H+ [periplasm] => L-Aspartate [cytosol] + 2 H+ [cytosol] | several | - | GBIGEBHN_01011 | -
ASPt2_3pp: L-asparate transport via proton symport (3 H) (periplasm) | L-Aspartate [periplasm] + 3 H+ [periplasm] => L-Aspartate [cytosol] + 3 H+ [cytosol] | several | - | GBIGEBHN_01531 | -
ASPt2pp: L-aspartate transport in via proton symport (periplasm) | L-Aspartate [periplasm] + H+ [periplasm] => L-Aspartate [cytosol] + H+ [cytosol] | several | - | GBIGEBHN_00994 | -
BALAt2pp: Beta-alanine transport in via proton symport (periplasm) | Beta-Alanine [periplasm] + H+ [periplasm] => Beta-Alanine [cytosol] + H+ [cytosol] | several | - | GBIGEBHN_01147 or GBIGEBHN_01248 | -
BTNt2ipp: Biotin transport via proton symport (periplasm) | Biotin [periplasm] + H+ [periplasm] => Biotin [cytosol] + H+ [cytosol] | several | - | - | -
BTOHt2rpp: Butanol transport via proton symport (periplasm) | Butanol [periplasm] + H+ [periplasm] => Butanol [cytosol] + H+ [cytosol] | several | - | - | -
BUTSO3abcpp: Butanesulfonate transport via ABC system (periplasm) | ATP [cytosol] + Butanesulfonate [periplasm] + H2O [cytosol] => ADP [cytosol] + Butanesulfonate [cytosol] + H+ [cytosol] + Phosphate [cytosol] | several | - | GBIGEBHN_01080 or GBIGEBHN_02207 or (GBIGEBHN_01077 and GBIGEBHN_01080) or (GBIGEBHN_02206 and GBIGEBHN_04078) or (GBIGEBHN_01077 and GBIGEBHN_01078 and GBIGEBHN_01080) or (GBIGEBHN_01077 and GBIGEBHN_01078 and GBIGEBHN_02279) or (GBIGEBHN_04077 and GBIGEBHN_04078 and GBIGEBHN_04079) | -
BZALCt2pp: Benzyl alcohol transport in via proton symport (periplasm) | Benzyl alcohol [periplasm] + H+ [periplasm] => Benzyl alcohol [cytosol] + H+ [cytosol] | several | - | - | -
BZALt2pp: Benzaldehyde transport in via proton symport (periplasm) | Benzaldehyde [periplasm] + H+ [periplasm] => Benzaldehyde [cytosol] + H+ [cytosol] | several | - | - | -
BZt2_pp: Benzoate transport in via proton symport  2H | Benzoate [periplasm] + 2 H+ [periplasm] => Benzoate [cytosol] + 2 H+ [cytosol] | several | - | GBIGEBHN_01011 | -
CGLYabcpp: L-Cysteinylglycine (Cys-Gly) transport via ABC system (periplasm) | ATP [cytosol] + Cys Gly [periplasm] + H2O [cytosol] => ADP [cytosol] + Cys Gly [cytosol] + H+ [cytosol] + Phosphate [cytosol] | several | - | (GBIGEBHN_00016 and GBIGEBHN_00017 and GBIGEBHN_00019 and GBIGEBHN_04165) or (GBIGEBHN_00016 and GBIGEBHN_00017 and GBIGEBHN_00019 and GBIGEBHN_03119 and GBIGEBHN_04165) or (GBIGEBHN_02983 and GBIGEBHN_02984 and GBIGEBHN_02985 and GBIGEBHN_02986 and GBIGEBHN_02987) | -
CMt2ppi: Chloramphenicol transport via diffusion  periplasm to cytosol | Chloramphenicol [periplasm] => Chloramphenicol [cytosol] | several | - | - | -
CO2tpp: CO2 transporter via diffusion (periplasm) | CO2 [periplasm] <=> CO2 [cytosol] | several | - | none (spontaneous) | -
CONFRLtpp: Conyferyl alcohol transport via diffusion   periplasm | Coniferol [periplasm] <=> Coniferol [cytosol] | several | - | - | -
CREATtpp: Creatine transport via proton symport  reversible  periplasm | Creatine cytosol [periplasm] + H+ [periplasm] => Creatine cytosol [cytosol] + H+ [cytosol] | several | - | GBIGEBHN_03915 | -
CRNabcpp: L-carnitine transport via ABC system (periplasm) | ATP [cytosol] + L-Carnitine [periplasm] + H2O [cytosol] => ADP [cytosol] + L-Carnitine [cytosol] + H+ [cytosol] + Phosphate [cytosol] | several | - | GBIGEBHN_00391 and GBIGEBHN_00392 and GBIGEBHN_00394 | -
CRNt2rpp: L-carnitine outward transport (H+ antiport) | L-Carnitine [periplasm] + H+ [periplasm] => L-Carnitine [cytosol] + H+ [cytosol] | several | - | GBIGEBHN_00854 or GBIGEBHN_01224 | -
CRNt7pp: Carnitine/butyrobetaine antiporter (periplasm) | L-Carnitine [periplasm] + Gamma-butyrobetaine [cytosol] => L-Carnitine [cytosol] + Gamma-butyrobetaine [periplasm] | several | - | - | -
CSNt2pp: Cytosine transport in via proton symport (periplasm) | Cytosine [periplasm] + H+ [periplasm] => Cytosine [cytosol] + H+ [cytosol] | several | - | GBIGEBHN_02608 | -
CTBTabcpp: Crotonobetaine transport via ABC system (periplasm) | ATP [cytosol] + Crotonobetaine [periplasm] + H2O [cytosol] => ADP [cytosol] + Crotonobetaine [cytosol] + H+ [cytosol] + Phosphate [cytosol] | several | - | GBIGEBHN_00391 and GBIGEBHN_00392 and GBIGEBHN_00394 | -
CTBTt2rpp: Cronobetaine outward transport (H+ antiport) | Crotonobetaine [periplasm] + H+ [periplasm] <=> Crotonobetaine [cytosol] + H+ [cytosol] | several | - | GBIGEBHN_00854 or GBIGEBHN_01224 | -
CUabcpp: Copper transport via ABC system (periplasm) | ATP [cytosol] + Copper [periplasm] + H2O [cytosol] => ADP [cytosol] + Copper [cytosol] + H+ [cytosol] + Phosphate [cytosol] | several | 3.6.3.4 | GBIGEBHN_02685 | -
CYANt2pp: Cyanate transport via proton symport  periplasm | Hydrogen cyanide [periplasm] + H+ [periplasm] => Hydrogen cyanide [cytosol] + H+ [cytosol] | several | - | GBIGEBHN_01491 | -
CYNTt2pp: Cyanate transport via proton symport (periplasm) | Cyanate [periplasm] + H+ [periplasm] => Cyanate [cytosol] + H+ [cytosol] | several | - | - | -
CYSDabcpp: D-cysteine uptake via ABC system (periplasm) | ATP [cytosol] + D-Cysteine [periplasm] + H2O [cytosol] => ADP [cytosol] + D-Cysteine [cytosol] + H+ [cytosol] + Phosphate [cytosol] | several | - | - | -
CYTDt2pp: Cytidine transport in via proton symport (periplasm) | Cytidine [periplasm] + H+ [periplasm] => Cytidine [cytosol] + H+ [cytosol] | several | - | GBIGEBHN_03164 | -
DADNt2pp: Deoxyadenosine transport in via proton symport (periplasm) | Deoxyadenosine [periplasm] + H+ [periplasm] => Deoxyadenosine [cytosol] + H+ [cytosol] | several | - | GBIGEBHN_03164 | -
DALAt2pp: D-alanine transport in via proton symport (periplasm) | D-Alanine [periplasm] + H+ [periplasm] => D-Alanine [cytosol] + H+ [cytosol] | several | - | GBIGEBHN_01147 or GBIGEBHN_01248 | -
DAPabcpp: M-diaminopimelic acid ABC transport (periplasm) | Meso-2,6-Diaminoheptanedioate [periplasm] + ATP [cytosol] + H2O [cytosol] => Meso-2,6-Diaminoheptanedioate [cytosol] + ADP [cytosol] + H+ [cytosol] + Phosphate [cytosol] | several | - | GBIGEBHN_01172 | -
DCYTt2pp: Deoxycytidine transport in via proton symport (periplasm) | Deoxycytidine [periplasm] + H+ [periplasm] => Deoxycytidine [cytosol] + H+ [cytosol] | several | - | GBIGEBHN_03164 | -
DDGLCNt2rpp: 2-dehydro-3-deoxy-D-gluconate transport via proton symport, reversible (periplasm) | 2-Dehydro-3-deoxy-D-gluconate [periplasm] + H+ [periplasm] => 2-Dehydro-3-deoxy-D-gluconate [cytosol] + H+ [cytosol] | several | - | GBIGEBHN_01884 | -
DHAtpp: Dihydroxyacetone transport via facilitated diffusion (periplasm) | Dihydroxyacetone [periplasm] <=> Dihydroxyacetone [cytosol] | several | - | - | -
DRIBtpp: Deoxy D ribose transport via proton symport periplasm | Deoxyribose [periplasm] + H+ [periplasm] => Deoxyribose [cytosol] + H+ [cytosol] | several | - | GBIGEBHN_00257 | -
DSERt2pp: D-serine transport in via proton symport (periplasm) | H+ [periplasm] + D-Serine [periplasm] => H+ [cytosol] + D-Serine [cytosol] | several | - | GBIGEBHN_01147 or GBIGEBHN_01248 | -
DURIt2pp: Deoxyuridine transport in via proton symport (periplasm) | Deoxyuridine [periplasm] + H+ [periplasm] => Deoxyuridine [cytosol] + H+ [cytosol] | several | - | GBIGEBHN_03164 | -
DXYLUDtpp: 1-deoxy-d-xyluose transport | 1-deoxy-D-xylulose [periplasm] + H+ [periplasm] => 1-deoxy-D-xylulose [cytosol] + H+ [cytosol] | several | - | - | -
D_LACt2pp: D-lactate transport via proton symport (periplasm) | H+ [periplasm] + D-Lactate [periplasm] => H+ [cytosol] + D-Lactate [cytosol] | several | - | - | -
ETHAt2pp: Ethanolamine transport in via proton symport | Ethanolamine [periplasm] + H+ [periplasm] => Ethanolamine [cytosol] + H+ [cytosol] | several | - | GBIGEBHN_02650 | -
ETHSO3abcpp: Ethanesulfonate transport via ABC system (periplasm) | ATP [cytosol] + Ethanesulfonate [periplasm] + H2O [cytosol] => ADP [cytosol] + Ethanesulfonate [cytosol] + H+ [cytosol] + Phosphate [cytosol] | several | - | GBIGEBHN_01080 or GBIGEBHN_02207 or (GBIGEBHN_01077 and GBIGEBHN_01080) or (GBIGEBHN_02206 and GBIGEBHN_04078) or (GBIGEBHN_01077 and GBIGEBHN_01078 and GBIGEBHN_01080) or (GBIGEBHN_01077 and GBIGEBHN_01078 and GBIGEBHN_02279) | -
ETOHtrpp: Ethanol reversible transport via diffusion (periplasm) | Ethanol [periplasm] <=> Ethanol [cytosol] | several | - | none (spontaneous) | -
F6Pt6_2pp: Fructose-6-phosphate transport via phosphate antiport (periplasm) | D-Fructose 6-phosphate [periplasm] + 2 Phosphate [cytosol] => D-Fructose 6-phosphate [cytosol] + 2 Phosphate [periplasm] | several | - | - | -
FACOAL40It2pp: Fatty-acid--CoA ligase (isobutanoate transport via vectoral Co-A coupling) | ATP [cytosol] + CoA [cytosol] + H+ [periplasm] + Isobutyrate [periplasm] => AMP [cytosol] + H+ [cytosol] + Isobutyryl-CoA [cytosol] + Diphosphate [cytosol] | several | - | - | -
FACOAL40t2pp: Fatty-acid--CoA ligase (butanoate transport via vectoral Co-A coupling) | ATP [cytosol] + Butyrate (n-C4:0) [periplasm] + CoA [cytosol] + H+ [periplasm] => AMP [cytosol] + Butanoyl-CoA [cytosol] + H+ [cytosol] + Diphosphate [cytosol] | several | - | - | -
FACOAL50It2pp: Fatty-acid--CoA ligase (isovalerate transport via vectoral Co-A coupling) | 3-Methylbutanoic acid [periplasm] + ATP [cytosol] + CoA [cytosol] + H+ [periplasm] => AMP [cytosol] + H+ [cytosol] + Isovaleryl-CoA [cytosol] + Diphosphate [cytosol] | several | - | - | -
FACOAL50t2pp: Fatty-acid--CoA ligase (pentanoate / valerate transport via vectoral Co-A coupling) | ATP [cytosol] + CoA [cytosol] + H+ [periplasm] + Pentanoate [periplasm] => AMP [cytosol] + H+ [cytosol] + Diphosphate [cytosol] + Pentanoyl-CoA [cytosol] | several | - | - | -
FADt: FAD transporter, periplasm | FAD [cytosol] => FAD [periplasm] | several | - | GBIGEBHN_00605 | -
FALDtpp: Formaldehyde transport via diffusion (periplasm) | Formaldehyde [periplasm] <=> Formaldehyde [cytosol] | several | - | none (spontaneous) | -
FE2Gabcpp: Iron (II) transport via ABC system (GTP) (periplasm) | Fe2+ [periplasm] + GTP [cytosol] + H2O [cytosol] => Fe2+ [cytosol] + GDP [cytosol] + H+ [cytosol] + Phosphate [cytosol] | several | - | GBIGEBHN_00699 or GBIGEBHN_00759 | -
FE3Gabcpp: Iron (III) transport via ABC system (GTP) (periplasm) | Iron (Fe3+) [periplasm] + GTP [cytosol] + H2O [cytosol] => Iron (Fe3+) [cytosol] + GDP [cytosol] + H+ [cytosol] + Phosphate [cytosol] | several | - | GBIGEBHN_00699 | -
FEENTER2tpp: Enterochelin transport2 via ABC system periplasm | ATP [cytosol] + Enterochelin [cytosol] + H2O [cytosol] => ADP [cytosol] + Enterochelin [periplasm] + H+ [cytosol] + Phosphate [cytosol] | several | - | GBIGEBHN_04132 | -
FEENTERtpp: Enterochelin transport (secretion) | Enterochelin [cytosol] + H+ [periplasm] => Enterochelin [periplasm] + H+ [cytosol] | several | - | GBIGEBHN_01695 | -
FERtpp: Ferulate transport via diffusion   periplasm | Ferulate [periplasm] <=> Ferulate [cytosol] | several | - | - | -
FMNt: FMN transporter, periplasm | FMN C17H19N4O9P [cytosol] => FMN C17H19N4O9P [periplasm] | several | - | GBIGEBHN_00605 | -
FOAMtrpp: Formamide transport | Formamide [cytosol] <=> Formamide [periplasm] | several | - | - | -
FRULYSt2pp: Fructoselysine transport via proton symport (periplasm) | Fructoselysine [periplasm] + H+ [periplasm] => Fructoselysine [cytosol] + H+ [cytosol] | several | - | - | -
FRUURt2rpp: D-fructuronate transport via proton symport, reversible (periplasm) | D-Fructuronate [periplasm] + H+ [periplasm] => D-Fructuronate [cytosol] + H+ [cytosol] | several | - | - | -
FUCtpp: L-fucose transport via proton symport (periplasm) | L-Fucose [periplasm] + H+ [periplasm] => L-Fucose [cytosol] + H+ [cytosol] | several | - | - | -
FUMt2_2pp: Fumarate transport via proton symport (2 H) (periplasm) | Fumarate [periplasm] + 2 H+ [periplasm] => Fumarate [cytosol] + 2 H+ [cytosol] | several | - | GBIGEBHN_01011 | -
FUMt2_3pp: Fumarate transport via proton symport (3 H) (periplasm) | Fumarate [periplasm] + 3 H+ [periplasm] => Fumarate [cytosol] + 3 H+ [cytosol] | several | - | GBIGEBHN_01531 | -
G3PCabcpp: Sn-glycerol-3-phosphocholine transport via ABC system (periplasm) | ATP [cytosol] + Sn-Glycero-3-phosphocholine [periplasm] + H2O [cytosol] => ADP [cytosol] + Sn-Glycero-3-phosphocholine [cytosol] + H+ [cytosol] + Phosphate [cytosol] | several | - | (GBIGEBHN_02123 and GBIGEBHN_02124 and GBIGEBHN_02126) or (GBIGEBHN_01608 and GBIGEBHN_02123 and GBIGEBHN_02124 and GBIGEBHN_02125) or (GBIGEBHN_02123 and GBIGEBHN_02124 and GBIGEBHN_02125 and GBIGEBHN_02126) | -
G3PEabcpp: Sn-glycerol-3-phosphoethanolamine transport via ABC system (periplasm) | ATP [cytosol] + Sn-Glycero-3-phosphoethanolamine [periplasm] + H2O [cytosol] => ADP [cytosol] + Sn-Glycero-3-phosphoethanolamine [cytosol] + H+ [cytosol] + Phosphate [cytosol] | several | - | (GBIGEBHN_02123 and GBIGEBHN_02124 and GBIGEBHN_02126) or (GBIGEBHN_01608 and GBIGEBHN_02123 and GBIGEBHN_02124 and GBIGEBHN_02125) or (GBIGEBHN_02123 and GBIGEBHN_02124 and GBIGEBHN_02125 and GBIGEBHN_02126) | -
G3PGabcpp: Sn-glycerol-3-phosphoglycerol transport via ABC system (periplasm) | ATP [cytosol] + Glycerophosphoglycerol [periplasm] + H2O [cytosol] => ADP [cytosol] + Glycerophosphoglycerol [cytosol] + H+ [cytosol] + Phosphate [cytosol] | several | - | (GBIGEBHN_02123 and GBIGEBHN_02124 and GBIGEBHN_02126) or (GBIGEBHN_01608 and GBIGEBHN_02123 and GBIGEBHN_02124 and GBIGEBHN_02125) or (GBIGEBHN_02123 and GBIGEBHN_02124 and GBIGEBHN_02125 and GBIGEBHN_02126) | -
G3PIabcpp: Sn-glycerol-3-phosphoethanolamine transport via ABC system (periplasm) | ATP [cytosol] + Sn-Glycero-3-phospho-1-inositol [periplasm] + H2O [cytosol] => ADP [cytosol] + Sn-Glycero-3-phospho-1-inositol [cytosol] + H+ [cytosol] + Phosphate [cytosol] | several | - | (GBIGEBHN_02123 and GBIGEBHN_02124 and GBIGEBHN_02126) or (GBIGEBHN_01608 and GBIGEBHN_02123 and GBIGEBHN_02124 and GBIGEBHN_02125) or (GBIGEBHN_02123 and GBIGEBHN_02124 and GBIGEBHN_02125 and GBIGEBHN_02126) | -
G3PSabcpp: Sn-glycerol-3-phosphoserine transport via ABC system (periplasm) | ATP [cytosol] + Glycerophosphoserine [periplasm] + H2O [cytosol] => ADP [cytosol] + Glycerophosphoserine [cytosol] + H+ [cytosol] + Phosphate [cytosol] | several | - | (GBIGEBHN_02123 and GBIGEBHN_02124 and GBIGEBHN_02126) or (GBIGEBHN_01608 and GBIGEBHN_02123 and GBIGEBHN_02124 and GBIGEBHN_02125) or (GBIGEBHN_02123 and GBIGEBHN_02124 and GBIGEBHN_02125 and GBIGEBHN_02126) | -
G6Pt6_2pp: Glucose-6-phosphate transport via phosphate antiport (periplasm) | D-Glucose 6-phosphate [periplasm] + 2 Phosphate [cytosol] => D-Glucose 6-phosphate [cytosol] + 2 Phosphate [periplasm] | several | - | - | -
GALCTNLt2pp: L-galactonate transport via proton symport (periplasm) | L-Galactonate [periplasm] + H+ [periplasm] => L-Galactonate [cytosol] + H+ [cytosol] | several | - | GBIGEBHN_02562 | -
GALCTNt2pp: D-galactonate transport via proton symport (periplasm) | D-Galactonate [periplasm] + H+ [periplasm] => D-Galactonate [cytosol] + H+ [cytosol] | several | - | GBIGEBHN_01311 | -
GALCTt2rpp: D-galactarte transport via proton symport, reversible (periplasm) | D-Galactarate [periplasm] + H+ [periplasm] => D-Galactarate [cytosol] + H+ [cytosol] | several | - | GBIGEBHN_01311 | -
GALURt2rpp: D-galacturonate transport via proton symport, reversible (periplasm) | D-Galacturonate [periplasm] + H+ [periplasm] => D-Galacturonate [cytosol] + H+ [cytosol] | several | - | - | -